# Biosynthesis of amino acids - Nocardiopsis sp. LDBS0036
KEGG pathway nocb01230
Organism: Nocardiopsis sp. LDBS0036 (Prokaryotes > Bacteria > Actinomycetota > Nocardiopsis)
Derived from the reference map by orthology, which does not show that the pathway is active here.
Only part of this genome's gene assignments is listed here.
Class: Pathway map

Valine/isoleucine biosynthesis, pyruvate => valine / 2-oxobutanoate => isoleucine (module M00019, complete in this genome):
(1) Pyruvate => (S)-2-Acetolactate. (S)-2-Acetolactate + CO2 <=> 2 Pyruvate (R00226, EC 2.2.1.6). Catalysed by acetolactate synthase I/II/III large subunit: UIS43_22405, UIS43_26325; acetolactate synthase I/III small subunit: ilvN (UIS43_22410).
(2) (S)-2-Acetolactate <=> 3-Hydroxy-3-methyl-2-oxobutanoic acid (R05071, EC 1.1.1.86). Catalysed by ketol-acid reductoisomerase: ilvC (UIS43_22415).
(3) 3-Hydroxy-3-methyl-2-oxobutanoic acid => (R)-2,3-Dihydroxy-3-methylbutanoate. (R)-2,3-Dihydroxy-3-methylbutanoate + NADP+ <=> 3-Hydroxy-3-methyl-2-oxobutanoic acid + NADPH + H+ (R04440, EC 1.1.1.86). Catalysed by ketol-acid reductoisomerase: ilvC.
Alternative to steps 2-3: (S)-2-Acetolactate => (R)-2,3-Dihydroxy-3-methylbutanoate. (R)-2,3-Dihydroxy-3-methylbutanoate + NADP+ <=> (S)-2-Acetolactate + NADPH + H+ (R04439, EC 1.1.1.86). Catalysed by ketol-acid reductoisomerase: ilvC.
(4) (R)-2,3-Dihydroxy-3-methylbutanoate => 3-Methyl-2-oxobutanoic acid. (R)-2,3-Dihydroxy-3-methylbutanoate <=> 3-Methyl-2-oxobutanoic acid + H2O (R04441, EC 4.2.1.9). Catalysed by dihydroxy-acid dehydratase: ilvD (UIS43_10760).
(5) 3-Methyl-2-oxobutanoic acid <=> L-Valine. L-Valine + 2-Oxoglutarate <=> 3-Methyl-2-oxobutanoic acid + L-Glutamate (R01214, EC 2.6.1.42). Catalysed by branched-chain amino acid aminotransferase: UIS43_09980, UIS43_22430.
(6) New starting compound: 2-Oxobutanoate => (S)-2-Aceto-2-hydroxybutanoate. Pyruvate + 2-Oxobutanoate <=> (S)-2-Aceto-2-hydroxybutanoate + CO2 (R08648, EC 2.2.1.6). Catalysed by acetolactate synthase I/II/III large subunit: UIS43_22405, UIS43_26325; acetolactate synthase I/III small subunit: ilvN.
(7) (S)-2-Aceto-2-hydroxybutanoate <=> (R)-3-Hydroxy-3-methyl-2-oxopentanoate (R05069, EC 1.1.1.86). Catalysed by ketol-acid reductoisomerase: ilvC.
(8) (R)-3-Hydroxy-3-methyl-2-oxopentanoate => (R)-2,3-Dihydroxy-3-methylpentanoate. (R)-2,3-Dihydroxy-3-methylpentanoate + NADP+ <=> (R)-3-Hydroxy-3-methyl-2-oxopentanoate + NADPH + H+ (R05068, EC 1.1.1.86). Catalysed by ketol-acid reductoisomerase: ilvC.
(9) (R)-2,3-Dihydroxy-3-methylpentanoate => (S)-3-Methyl-2-oxopentanoic acid. (R)-2,3-Dihydroxy-3-methylpentanoate <=> (S)-3-Methyl-2-oxopentanoic acid + H2O (R05070, EC 4.2.1.9). Catalysed by dihydroxy-acid dehydratase: ilvD.
(10) (S)-3-Methyl-2-oxopentanoic acid <=> L-Isoleucine. L-Isoleucine + 2-Oxoglutarate <=> (S)-3-Methyl-2-oxopentanoic acid + L-Glutamate (R02199, EC 2.6.1.42). Catalysed by branched-chain amino acid aminotransferase: UIS43_09980, UIS43_22430.

Lysine biosynthesis, succinyl-DAP pathway, aspartate => lysine (module M00016, complete in this genome):
(1) L-Aspartate => 4-Phospho-L-aspartate. ATP + L-Aspartate <=> ADP + 4-Phospho-L-aspartate (R00480, EC 2.7.2.4). Catalysed by aspartate kinase: UIS43_17690.
(2) 4-Phospho-L-aspartate => L-Aspartate 4-semialdehyde. L-Aspartate 4-semialdehyde + Orthophosphate + NADP+ <=> 4-Phospho-L-aspartate + NADPH + H+ (R02291, EC 1.2.1.11). Catalysed by aspartate-semialdehyde dehydrogenase: UIS43_17685.
(3) L-Aspartate 4-semialdehyde => (2S,4S)-4-Hydroxy-2,3,4,5-tetrahydrodipicolinate. L-Aspartate 4-semialdehyde + Pyruvate <=> (2S,4S)-4-Hydroxy-2,3,4,5-tetrahydrodipicolinate + H2O (R10147, EC 4.3.3.7). Catalysed by 4-hydroxy-tetrahydrodipicolinate synthase: UIS43_03190, dapA (UIS43_24960).
(4) (2S,4S)-4-Hydroxy-2,3,4,5-tetrahydrodipicolinate => 2,3,4,5-Tetrahydrodipicolinate. 2,3,4,5-Tetrahydrodipicolinate + NAD+ + H2O <=> (2S,4S)-4-Hydroxy-2,3,4,5-tetrahydrodipicolinate + NADH + H+ (R04198, EC 1.17.1.8). Catalysed by 4-hydroxy-tetrahydrodipicolinate reductase: dapB (UIS43_24935). Alternatively: 2,3,4,5-Tetrahydrodipicolinate + NADP+ + H2O <=> (2S,4S)-4-Hydroxy-2,3,4,5-tetrahydrodipicolinate + NADPH + H+ (R04199, EC 1.17.1.8). Catalysed by 4-hydroxy-tetrahydrodipicolinate reductase: dapB.
(5) 2,3,4,5-Tetrahydrodipicolinate => N-Succinyl-2-L-amino-6-oxoheptanedioate. Succinyl-CoA + 2,3,4,5-Tetrahydrodipicolinate + H2O <=> CoA + N-Succinyl-2-L-amino-6-oxoheptanedioate (R04365, EC 2.3.1.117). Catalysed by 2,3,4,5-tetrahydropyridine-2,6-dicarboxylate N-succinyltransferase: UIS43_13170.
(6) N-Succinyl-2-L-amino-6-oxoheptanedioate => N-Succinyl-LL-2,6-diaminoheptanedioate. N-Succinyl-LL-2,6-diaminoheptanedioate + 2-Oxoglutarate <=> N-Succinyl-2-L-amino-6-oxoheptanedioate + L-Glutamate (R04475, EC 2.6.1.17). Catalysed by acetylornithine/N-succinyldiaminopimelate aminotransferase: UIS43_08955; N-succinyldiaminopimelate aminotransferase: UIS43_22775.
(7) N-Succinyl-LL-2,6-diaminoheptanedioate => LL-2,6-Diaminoheptanedioate. N-Succinyl-LL-2,6-diaminoheptanedioate + H2O <=> Succinate + LL-2,6-Diaminoheptanedioate (R02734, EC 3.5.1.18). Catalysed by succinyl-diaminopimelate desuccinylase: dapE (UIS43_13165).
(8) LL-2,6-Diaminoheptanedioate <=> meso-2,6-Diaminoheptanedioate (R02735, EC 5.1.1.7). Catalysed by diaminopimelate epimerase: dapF (UIS43_25110).
(9) meso-2,6-Diaminoheptanedioate => L-Lysine. meso-2,6-Diaminoheptanedioate <=> L-Lysine + CO2 (R00451, EC 4.1.1.20). Catalysed by diaminopimelate decarboxylase: lysA (UIS43_23150).

Histidine biosynthesis, PRPP => histidine (module M00026, complete in this genome):
(1) 5-Phospho-alpha-D-ribose 1-diphosphate => 1-(5-Phospho-D-ribosyl)-ATP. 1-(5-Phospho-D-ribosyl)-ATP + Diphosphate <=> ATP + 5-Phospho-alpha-D-ribose 1-diphosphate (R01071, EC 2.4.2.17). Catalysed by ATP phosphoribosyltransferase: hisG (UIS43_18995).
(2) 1-(5-Phospho-D-ribosyl)-ATP => Phosphoribosyl-AMP. 1-(5-Phospho-D-ribosyl)-ATP + H2O <=> Phosphoribosyl-AMP + Diphosphate (R04035, EC 3.6.1.31). Catalysed by phosphoribosyl-ATP pyrophosphohydrolase: UIS43_18990.
(3) Phosphoribosyl-AMP => 5-(5-Phospho-D-ribosylaminoformimino)-1-(5-phosphoribosyl)-imidazole-4-carboxamide. Phosphoribosyl-AMP + H2O <=> 5-(5-Phospho-D-ribosylaminoformimino)-1-(5-phosphoribosyl)-imidazole-4-carboxamide (R04037, EC 3.5.4.19). Catalysed by phosphoribosyl-AMP cyclohydrolase: hisI (UIS43_09555).
(4) 5-(5-Phospho-D-ribosylaminoformimino)-1-(5-phosphoribosyl)-imidazole-4-carboxamide <=> N-(5'-Phospho-D-1'-ribulosylformimino)-5-amino-1-(5''-phospho-D-ribosyl)-4-imidazolecarboxamide (R04640, EC 5.3.1.16). Catalysed by phosphoribosyl isomerase A: priA (UIS43_09585).
(5) N-(5'-Phospho-D-1'-ribulosylformimino)-5-amino-1-(5''-phospho-D-ribosyl)-4-imidazolecarboxamide => D-erythro-1-(Imidazol-4-yl)glycerol 3-phosphate. N-(5'-Phospho-D-1'-ribulosylformimino)-5-amino-1-(5''-phospho-D-ribosyl)-4-imidazolecarboxamide + L-Glutamine <=> D-erythro-1-(Imidazol-4-yl)glycerol 3-phosphate + 1-(5'-Phosphoribosyl)-5-amino-4-imidazolecarboxamide + L-Glutamate (R04558, EC 4.3.2.10). Catalysed by imidazole glycerol-phosphate synthase subunit HisF: hisF (UIS43_09580); imidazole glycerol-phosphate synthase subunit HisH: hisH (UIS43_09590).
(6) D-erythro-1-(Imidazol-4-yl)glycerol 3-phosphate => 3-(Imidazol-4-yl)-2-oxopropyl phosphate. D-erythro-1-(Imidazol-4-yl)glycerol 3-phosphate <=> 3-(Imidazol-4-yl)-2-oxopropyl phosphate + H2O (R03457, EC 4.2.1.19). Catalysed by imidazoleglycerol-phosphate dehydratase: hisB (UIS43_09600).
(7) 3-(Imidazol-4-yl)-2-oxopropyl phosphate => L-Histidinol phosphate. L-Histidinol phosphate + 2-Oxoglutarate <=> 3-(Imidazol-4-yl)-2-oxopropyl phosphate + L-Glutamate (R03243, EC 2.6.1.9). Catalysed by histidinol-phosphate aminotransferase: UIS43_09605, cobC (UIS43_10835), hisC (UIS43_16790).
(8) L-Histidinol phosphate => L-Histidinol. L-Histidinol phosphate + H2O <=> L-Histidinol + Orthophosphate (R03013, EC 3.1.3.15). Catalysed by histidinol-phosphatase: hisN (UIS43_12615).
(9) L-Histidinol => L-Histidinal. L-Histidinol + NAD+ <=> L-Histidinal + NADH + H+ (R03012, EC 1.1.1.23). Catalysed by histidinol dehydrogenase: hisD (UIS43_09610).
(10) L-Histidinal => L-Histidine. L-Histidinal + H2O + NAD+ <=> L-Histidine + NADH + H+ (R01163, EC 1.1.1.23). Catalysed by histidinol dehydrogenase: hisD.

Tryptophan biosynthesis, chorismate => tryptophan (module M00023, complete in this genome):
(1) Chorismate => Anthranilate. Chorismate + Ammonia <=> Anthranilate + Pyruvate + H2O (R00985, EC 4.1.3.27). Catalysed by anthranilate synthase: UIS43_00910. Alternatively: Chorismate + L-Glutamine <=> Anthranilate + Pyruvate + L-Glutamate (R00986, EC 4.1.3.27). Catalysed by anthranilate synthase: UIS43_00910.
(2) Anthranilate => N-(5-Phospho-D-ribosyl)anthranilate. N-(5-Phospho-D-ribosyl)anthranilate + Diphosphate <=> Anthranilate + 5-Phospho-alpha-D-ribose 1-diphosphate (R01073, EC 2.4.2.18). Catalysed by anthranilate phosphoribosyltransferase: trpD (UIS43_09330).
(3) N-(5-Phospho-D-ribosyl)anthranilate <=> 1-(2-Carboxyphenylamino)-1-deoxy-D-ribulose 5-phosphate (R03509, EC 5.3.1.24). Catalysed by phosphoribosyl isomerase A: priA.
(4) 1-(2-Carboxyphenylamino)-1-deoxy-D-ribulose 5-phosphate => Indoleglycerol phosphate. 1-(2-Carboxyphenylamino)-1-deoxy-D-ribulose 5-phosphate <=> Indoleglycerol phosphate + CO2 + H2O (R03508, EC 4.1.1.48). Catalysed by indole-3-glycerol phosphate synthase: trpC (UIS43_09525).
(5) Indoleglycerol phosphate => L-Tryptophan. L-Serine + Indoleglycerol phosphate <=> L-Tryptophan + D-Glyceraldehyde 3-phosphate + H2O (R02722, EC 4.2.1.20). Catalysed by tryptophan synthase alpha chain: trpA (UIS43_09515); tryptophan synthase beta chain: trpB (UIS43_09520).

Ornithine biosynthesis, glutamate => ornithine (module M00028, complete in this genome):
(1) L-Glutamate => N-Acetyl-L-glutamate. Acetyl-CoA + L-Glutamate <=> CoA + N-Acetyl-L-glutamate (R00259, EC 2.3.1.1). Catalysed by amino-acid N-acetyltransferase: UIS43_20555; glutamate N-acetyltransferase / amino-acid N-acetyltransferase: UIS43_08965, argJ (UIS43_14730); N-acetylglutamate synthase: UIS43_10190.
(2) N-Acetyl-L-glutamate => N-Acetyl-L-glutamate 5-phosphate. ATP + N-Acetyl-L-glutamate <=> ADP + N-Acetyl-L-glutamate 5-phosphate (R02649, EC 2.7.2.8). Catalysed by acetylglutamate kinase: argB (UIS43_08960).
(3) N-Acetyl-L-glutamate 5-phosphate => N-Acetyl-L-glutamate 5-semialdehyde. N-Acetyl-L-glutamate 5-semialdehyde + Orthophosphate + NADP+ <=> N-Acetyl-L-glutamate 5-phosphate + NADPH + H+ (R03443, EC 1.2.1.38). Catalysed by N-acetyl-gamma-glutamyl-phosphate reductase: argC (UIS43_08970).
(4) N-Acetyl-L-glutamate 5-semialdehyde => N-Acetylornithine. N-Acetylornithine + 2-Oxoglutarate <=> N-Acetyl-L-glutamate 5-semialdehyde + L-Glutamate (R02283, EC 2.6.1.11). Catalysed by acetylornithine/N-succinyldiaminopimelate aminotransferase: UIS43_08955.
(5) N-Acetylornithine => L-Ornithine. N-Acetylornithine + H2O <=> Acetate + L-Ornithine (R00669, EC 3.5.1.16). Catalysed by acetylornithine deacetylase: UIS43_06965. Alternatively: N-Acetylornithine + L-Glutamate <=> L-Ornithine + N-Acetyl-L-glutamate (R02282, EC 2.3.1.35). Catalysed by glutamate N-acetyltransferase / amino-acid N-acetyltransferase: UIS43_08965, argJ.

Glycolysis, core module involving three-carbon compounds (module M00002, complete in this genome):
(1) Glycerone phosphate <=> D-Glyceraldehyde 3-phosphate. D-Glyceraldehyde 3-phosphate <=> Glycerone phosphate (R01015, EC 5.3.1.1). Catalysed by triosephosphate isomerase (TIM): tpiA (UIS43_08690).
(2) D-Glyceraldehyde 3-phosphate <=> 3-Phospho-D-glyceroyl phosphate. D-Glyceraldehyde 3-phosphate + Orthophosphate + NAD+ <=> 3-Phospho-D-glyceroyl phosphate + NADH + H+ (R01061, EC 1.2.1.12). Catalysed by glyceraldehyde 3-phosphate dehydrogenase (phosphorylating): gap (UIS43_08700).
(3) 3-Phospho-D-glyceroyl phosphate <=> 3-Phospho-D-glycerate. ATP + 3-Phospho-D-glycerate <=> ADP + 3-Phospho-D-glyceroyl phosphate (R01512, EC 2.7.2.3). Catalysed by phosphoglycerate kinase: UIS43_08695.
(4) 3-Phospho-D-glycerate <=> 2-Phospho-D-glycerate. 2-Phospho-D-glycerate <=> 3-Phospho-D-glycerate (R01518, EC 5.4.2.11). Catalysed by 2,3-bisphosphoglycerate-dependent phosphoglycerate mutase: UIS43_15335.
(5) 2-Phospho-D-glycerate <=> Phosphoenolpyruvate. 2-Phospho-D-glycerate <=> Phosphoenolpyruvate + H2O (R00658, EC 4.2.1.11). Catalysed by enolase 1/2/3: eno (UIS43_21880).
(6) Phosphoenolpyruvate => Pyruvate. ATP + Pyruvate <=> ADP + Phosphoenolpyruvate (R00200, EC 2.7.1.40). Catalysed by pyruvate kinase: pyk (UIS43_09460).

Threonine biosynthesis, aspartate => homoserine => threonine (module M00018, complete in this genome):
(1) L-Aspartate => 4-Phospho-L-aspartate. Reaction R00480 (UIS43_17690), as in step 1 of module M00016.
(2) 4-Phospho-L-aspartate => L-Aspartate 4-semialdehyde. Reaction R02291 (UIS43_17685), as in step 2 of module M00016.
(3) L-Aspartate 4-semialdehyde => L-Homoserine. L-Homoserine + NAD+ <=> L-Aspartate 4-semialdehyde + NADH + H+ (R01773, EC 1.1.1.3). Catalysed by homoserine dehydrogenase: UIS43_23155. Alternatively: L-Homoserine + NADP+ <=> L-Aspartate 4-semialdehyde + NADPH + H+ (R01775, EC 1.1.1.3). Catalysed by homoserine dehydrogenase: UIS43_23155.
(4) L-Homoserine => O-Phospho-L-homoserine. ATP + L-Homoserine <=> ADP + O-Phospho-L-homoserine (R01771, EC 2.7.1.39). Catalysed by homoserine kinase: thrB (UIS43_23165).
(5) O-Phospho-L-homoserine => L-Threonine. O-Phospho-L-homoserine + H2O <=> L-Threonine + Orthophosphate (R01466, EC 4.2.3.1). Catalysed by threonine synthase: thrC (UIS43_14690), thrC (UIS43_23160).

Pentose phosphate pathway, non-oxidative phase, fructose-6P => ribose-5P (module M00007, complete in this genome):
(1) D-Fructose 6-phosphate + D-Glyceraldehyde 3-phosphate <=> D-Erythrose 4-phosphate + D-Xylulose 5-phosphate (R01067, EC 2.2.1.1). Catalysed by transketolase: UIS43_06155, UIS43_06160, tkt (UIS43_08520), UIS43_13685.
(2) D-Erythrose 4-phosphate + D-Fructose 6-phosphate <=> Sedoheptulose 7-phosphate + D-Glyceraldehyde 3-phosphate. Sedoheptulose 7-phosphate + D-Glyceraldehyde 3-phosphate <=> D-Erythrose 4-phosphate + D-Fructose 6-phosphate (R08575, EC 2.2.1.2). Catalysed by transaldolase: tal (UIS43_08525).
(3) Sedoheptulose 7-phosphate + D-Glyceraldehyde 3-phosphate <=> D-Ribose 5-phosphate + D-Xylulose 5-phosphate (R01641, EC 2.2.1.1). Catalysed by transketolase: UIS43_06155, UIS43_06160, tkt, UIS43_13685.
(4) D-Xylulose 5-phosphate <=> D-Ribulose 5-phosphate. D-Ribulose 5-phosphate <=> D-Xylulose 5-phosphate (R01529, EC 5.1.3.1). Catalysed by ribulose-phosphate 3-epimerase: rpe (UIS43_26040).
(5) D-Ribulose 5-phosphate <=> D-Ribose 5-phosphate. D-Ribose 5-phosphate <=> D-Ribulose 5-phosphate (R01056, EC 5.3.1.6). Catalysed by ribose 5-phosphate isomerase B: UIS43_10710.

Serine biosynthesis, glycerate-3P => serine (module M00020, complete in this genome):
(1) 3-Phospho-D-glycerate <=> 3-Phosphonooxypyruvate. 3-Phospho-D-glycerate + NAD+ <=> 3-Phosphonooxypyruvate + NADH + H+ (R01513, EC 1.1.1.95). Catalysed by D-3-phosphoglycerate dehydrogenase / 2-oxoglutarate reductase: serA (UIS43_22420).
(2) 3-Phosphonooxypyruvate <=> O-Phospho-L-serine. O-Phospho-L-serine + 2-Oxoglutarate <=> 3-Phosphonooxypyruvate + L-Glutamate (R04173, EC 2.6.1.52). Catalysed by phosphoserine aminotransferase: serC (UIS43_14530).
(3) O-Phospho-L-serine => L-Serine. O-Phospho-L-serine + H2O <=> L-Serine + Orthophosphate (R00582, EC 3.1.3.3). Catalysed by phosphoserine phosphatase: serB (UIS43_18775).

Citrate cycle, first carbon oxidation, oxaloacetate => 2-oxoglutarate (module M00010, complete in this genome):
(1) Oxaloacetate + Acetyl-CoA => Citrate. Citrate + CoA <=> Acetyl-CoA + H2O + Oxaloacetate (R00351, EC 2.3.3.1). Catalysed by citrate synthase: UIS43_15695.
(2) Citrate => Isocitrate. Citrate <=> cis-Aconitate + H2O (R01325, EC 4.2.1.3). Catalysed by aconitate hydratase A / 2-methylisocitrate dehydratase: acnA (UIS43_07970), UIS43_20255, acnA (UIS43_26750). Then: Isocitrate <=> cis-Aconitate + H2O (R01900, EC 4.2.1.3). Catalysed by aconitate hydratase A / 2-methylisocitrate dehydratase: acnA, UIS43_20255. Alternatively: Citrate <=> Isocitrate (R01324, EC 4.2.1.3). Catalysed by aconitate hydratase A / 2-methylisocitrate dehydratase: acnA, UIS43_20255.
(3) Isocitrate => 2-Oxoglutarate. Isocitrate + NADP+ <=> Oxalosuccinate + NADPH + H+ (R01899, EC 1.1.1.42). Catalysed by isocitrate dehydrogenase: UIS43_13480. Then: Oxalosuccinate <=> 2-Oxoglutarate + CO2 (R00268, EC 1.1.1.42). Catalysed by isocitrate dehydrogenase: UIS43_13480. Alternatively: Isocitrate + NADP+ <=> 2-Oxoglutarate + CO2 + NADPH + H+ (R00267, EC 1.1.1.42). Catalysed by isocitrate dehydrogenase: UIS43_13480.

Proline biosynthesis, glutamate => proline (module M00015, complete in this genome):
(1) L-Glutamate => L-Glutamyl 5-phosphate. ATP + L-Glutamate <=> ADP + L-Glutamyl 5-phosphate (R00239, EC 2.7.2.11). Catalysed by glutamate 5-kinase: proB (UIS43_10545).
(2) L-Glutamyl 5-phosphate => L-Glutamate 5-semialdehyde. L-Glutamate 5-semialdehyde + Orthophosphate + NADP+ <=> L-Glutamyl 5-phosphate + NADPH + H+ (R03313, EC 1.2.1.41). Catalysed by glutamate-5-semialdehyde dehydrogenase: UIS43_10480.
(3) L-Glutamate 5-semialdehyde => (S)-1-Pyrroline-5-carboxylate. L-Glutamate 5-semialdehyde <=> (S)-1-Pyrroline-5-carboxylate + H2O (R03314). Non-enzymatic.
(4) (S)-1-Pyrroline-5-carboxylate => L-Proline. L-Proline + NADP+ <=> (S)-1-Pyrroline-5-carboxylate + NADPH + H+ (R01251, EC 1.5.1.2). Catalysed by pyrroline-5-carboxylate reductase: proC (UIS43_20620).

Arginine biosynthesis, ornithine => arginine (module M00844, complete in this genome):
(1) Carbamoyl phosphate + L-Ornithine => L-Citrulline. Carbamoyl phosphate + L-Ornithine <=> Orthophosphate + L-Citrulline (R01398, EC 2.1.3.3). Catalysed by ornithine carbamoyltransferase: argF (UIS43_08950).
(2) L-Citrulline + L-Aspartate => N-(L-Arginino)succinate. ATP + L-Citrulline + L-Aspartate <=> AMP + Diphosphate + N-(L-Arginino)succinate (R01954, EC 6.3.4.5). Catalysed by argininosuccinate synthase: argG (UIS43_11115).
(3) N-(L-Arginino)succinate => L-Arginine + Fumarate. N-(L-Arginino)succinate <=> Fumarate + L-Arginine (R01086, EC 4.3.2.1). Catalysed by argininosuccinate lyase: argH (UIS43_08940).

Methionine biosynthesis, aspartate => homoserine => methionine (module M00017, partly present):
(1) L-Aspartate => 4-Phospho-L-aspartate. Reaction R00480 (UIS43_17690), as in step 1 of module M00016.
(2) 4-Phospho-L-aspartate => L-Aspartate 4-semialdehyde. Reaction R02291 (UIS43_17685), as in step 2 of module M00016.
(3) L-Aspartate 4-semialdehyde => L-Homoserine. Reaction R01773 (UIS43_23155), as in step 3 of module M00018. Alternatively: Reaction R01775 (UIS43_23155), as in step 3 of module M00018.
(4) L-Homoserine => O-Succinyl-L-homoserine. Reaction R01777.
(5) O-Succinyl-L-homoserine => L-Cystathionine. O-Succinyl-L-homoserine + L-Cysteine <=> L-Cystathionine + Succinate (R03260, EC 2.5.1.48). Catalysed by cystathionine gamma-synthase: UIS43_21965.
(6) From the product of step 3: L-Homoserine => O-Phospho-L-homoserine. Reaction R01771 (thrB), as in step 4 of module M00018.
(7) O-Phospho-L-homoserine => L-Cystathionine. Reaction R13363.
(8) L-Cystathionine => L-Homocysteine. Reaction R01286.
(9) L-Homocysteine => L-Methionine. 5-Methyltetrahydrofolate + L-Homocysteine <=> Tetrahydrofolate + L-Methionine (R00946, EC 2.1.1.13). Catalysed by 5-methyltetrahydrofolate--homocysteine methyltransferase: metH (UIS43_01440). Alternatively: 5-Methyltetrahydropteroyltri-L-glutamate + L-Homocysteine <=> Tetrahydropteroyltri-L-glutamate + L-Methionine (R04405, EC 2.1.1.14). Catalysed by 5-methyltetrahydropteroyltriglutamate--homocysteine methyltransferase: metE (UIS43_25755).

Shikimate pathway, phosphoenolpyruvate + erythrose-4P => chorismate (module M00022, partly present):
(1) Phosphoenolpyruvate + D-Erythrose 4-phosphate => 2-Dehydro-3-deoxy-D-arabino-heptonate 7-phosphate. Phosphoenolpyruvate + D-Erythrose 4-phosphate + H2O <=> 2-Dehydro-3-deoxy-D-arabino-heptonate 7-phosphate + Orthophosphate (R01826, EC 2.5.1.54). Catalysed by 3-deoxy-7-phosphoheptulonate synthase: UIS43_02450, UIS43_20745, UIS43_23730, UIS43_27670; 3-deoxy-7-phosphoheptulonate synthase: aroF (UIS43_09240).
(2) 2-Dehydro-3-deoxy-D-arabino-heptonate 7-phosphate => 3-Dehydroquinate. 2-Dehydro-3-deoxy-D-arabino-heptonate 7-phosphate <=> 3-Dehydroquinate + Orthophosphate (R03083, EC 4.2.3.4). Catalysed by 3-dehydroquinate synthase: aroB (UIS43_26140).
(3) 3-Dehydroquinate => 3-Dehydroshikimate. 3-Dehydroquinate <=> 3-Dehydroshikimate + H2O (R03084, EC 4.2.1.10). Catalysed by 3-dehydroquinate dehydratase II: aroQ (UIS43_01620).
(4) 3-Dehydroshikimate => Shikimate. Reaction R02413.
(5) Shikimate => Shikimate 3-phosphate. ATP + Shikimate <=> ADP + Shikimate 3-phosphate (R02412, EC 2.7.1.71). Catalysed by shikimate kinase: UIS43_26135.
(6) Shikimate 3-phosphate => 5-O-(1-Carboxyvinyl)-3-phosphoshikimate. Phosphoenolpyruvate + Shikimate 3-phosphate <=> Orthophosphate + 5-O-(1-Carboxyvinyl)-3-phosphoshikimate (R03460, EC 2.5.1.19). Catalysed by 3-phosphoshikimate 1-carboxyvinyltransferase: aroA (UIS43_12580).
(7) 5-O-(1-Carboxyvinyl)-3-phosphoshikimate => Chorismate. 5-O-(1-Carboxyvinyl)-3-phosphoshikimate <=> Chorismate + Orthophosphate (R01714, EC 4.2.3.5). Catalysed by chorismate synthase: aroC (UIS43_26130).

Phenylalanine biosynthesis, chorismate => phenylpyruvate => phenylalanine (module M00024, partly present):
(1) Chorismate <=> Prephenate (R01715, EC 5.4.99.5). Catalysed by chorismate mutase: UIS43_01025, UIS43_26355; chorismate mutase: aroH (UIS43_26635), aroH (UIS43_27665), aroH (UIS43_27710).
(2) Prephenate => Phenylpyruvate. Prephenate <=> Phenylpyruvate + H2O + CO2 (R01373, EC 4.2.1.51). Catalysed by prephenate dehydratase: pheA (UIS43_18430).
(3) Phenylpyruvate => L-Phenylalanine. L-Phenylalanine + 2-Oxoglutarate <=> Phenylpyruvate + L-Glutamate (R00694, EC 2.6.1.1, 2.6.1.9). Catalysed by aspartate aminotransferase: UIS43_21150, UIS43_24740; histidinol-phosphate aminotransferase: UIS43_09605, cobC, hisC.

Tyrosine biosynthesis, chorismate => HPP => tyrosine (module M00025, partly present):
(1) Chorismate => Prephenate. Reaction R01715 (UIS43_01025, UIS43_26355, aroH), as in step 1 of module M00024.
(2) Prephenate => 3-(4-Hydroxyphenyl)pyruvate. Prephenate + NAD+ <=> 3-(4-Hydroxyphenyl)pyruvate + CO2 + NADH + H+ (R01728, EC 1.3.1.12). Catalysed by prephenate dehydrogenase: UIS43_26640, UIS43_27660.
(3) 3-(4-Hydroxyphenyl)pyruvate => L-Tyrosine. L-Tyrosine + 2-Oxoglutarate <=> 3-(4-Hydroxyphenyl)pyruvate + L-Glutamate (R00734, EC 2.6.1.1, 2.6.1.9). Catalysed by aspartate aminotransferase: UIS43_21150, UIS43_24740; histidinol-phosphate aminotransferase: UIS43_09605, cobC, hisC.

Isoleucine biosynthesis, pyruvate => 2-oxobutanoate (module M00535, partly present):
(1) Pyruvate => (R)-2-Methylmalate. Reaction R07399.
(2) (R)-2-Methylmalate => 2-Methylmaleate. (R)-2-Methylmalate <=> 2-Methylmaleate + H2O (R03896, EC 4.2.1.35). Catalysed by 3-isopropylmalate/(R)-2-methylmalate dehydratase large subunit: leuC (UIS43_22490); 3-isopropylmalate/(R)-2-methylmalate dehydratase small subunit: leuD (UIS43_22495).
(3) 2-Methylmaleate => D-erythro-3-Methylmalate. 2-Methylmaleate + H2O <=> D-erythro-3-Methylmalate (R03898, EC 4.2.1.35). Catalysed by 3-isopropylmalate/(R)-2-methylmalate dehydratase large subunit: leuC; 3-isopropylmalate/(R)-2-methylmalate dehydratase small subunit: leuD.
(4) D-erythro-3-Methylmalate => 2-Oxobutanoate. 2-Oxobutanoate + CO2 + NADH + H+ <=> D-erythro-3-Methylmalate + NAD+ (R00994, EC 1.1.1.85). Catalysed by 3-isopropylmalate dehydrogenase: UIS43_22425.

Formaldehyde assimilation, ribulose monophosphate pathway (module M00345, partly present):
(1) D-Ribulose 5-phosphate + Formaldehyde <=> D-arabino-Hex-3-ulose 6-phosphate. Reaction R05338.
(2) D-arabino-Hex-3-ulose 6-phosphate <=> D-Fructose 6-phosphate. Reaction R05339.
(3) D-Fructose 6-phosphate <=> D-Fructose 1,6-bisphosphate. ATP + D-Fructose 6-phosphate <=> ADP + D-Fructose 1,6-bisphosphate (R00756, EC 2.7.1.11). Catalysed by ATP-dependent phosphofructokinase / diphosphate-dependent phosphofructokinase: UIS43_09230.
(4) D-Fructose 1,6-bisphosphate <=> D-Glyceraldehyde 3-phosphate. D-Fructose 1,6-bisphosphate <=> Glycerone phosphate + D-Glyceraldehyde 3-phosphate (R01068, EC 4.1.2.13). Catalysed by fructose-bisphosphate aldolase, class II: UIS43_05430, fbaA (UIS43_16745).

Further reactions:
N-Acetyl-L-citrulline => L-Citrulline. N-Acetyl-L-citrulline + H2O <=> Acetate + L-Citrulline (R09107, EC 3.5.1.16). Catalysed by acetylornithine deacetylase: UIS43_06965.
L-Threonine => 2-Oxobutanoate. L-Threonine <=> 2-Oxobutanoate + Ammonia (R00996, EC 4.3.1.19). Catalysed by threonine dehydratase: UIS43_02950, UIS43_05810.
L-Methionine => S-Adenosyl-L-methionine. Orthophosphate + Diphosphate + S-Adenosyl-L-methionine <=> ATP + L-Methionine + H2O (R00177, EC 2.5.1.6). Catalysed by S-adenosylmethionine synthetase: metK (UIS43_09095).
L-Arogenate => L-Phenylalanine. L-Arogenate <=> L-Phenylalanine + H2O + CO2 (R00691, EC 4.2.1.51). Catalysed by prephenate dehydratase: pheA.
L-Serine + L-Homocysteine => L-Cystathionine. L-Serine + L-Homocysteine <=> L-Cystathionine + H2O (R01290, EC 4.2.1.22). Catalysed by cystathionine beta-synthase: UIS43_21955.
D-Ribose 5-phosphate => 5-Phospho-alpha-D-ribose 1-diphosphate. ATP + D-Ribose 5-phosphate <=> AMP + 5-Phospho-alpha-D-ribose 1-diphosphate (R01049, EC 2.7.6.1). Catalysed by ribose-phosphate pyrophosphokinase: UIS43_13615.
L-Aspartate 4-semialdehyde => L-2,4-Diaminobutanoate. L-Glutamate + L-Aspartate 4-semialdehyde <=> 2-Oxoglutarate + L-2,4-Diaminobutanoate (R06977, EC 2.6.1.76). Catalysed by diaminobutyrate-2-oxoglutarate transaminase: ectB (UIS43_21680).
Pyruvate => Oxaloacetate. ATP + Pyruvate + HCO3- <=> ADP + Orthophosphate + Oxaloacetate (R00344, EC 6.4.1.1). Catalysed by pyruvate carboxylase: UIS43_27545.
3-Methyl-2-oxobutanoic acid => alpha-Isopropylmalate. alpha-Isopropylmalate + CoA <=> Acetyl-CoA + 3-Methyl-2-oxobutanoic acid + H2O (R01213, EC 2.3.3.13). Catalysed by 2-isopropylmalate synthase: cimA (UIS43_22435), leuA (UIS43_25355).
alpha-Isopropylmalate => (2R,3S)-3-Isopropylmalate. (2R,3S)-3-Isopropylmalate <=> alpha-Isopropylmalate (R10170, EC 4.2.1.33). Catalysed by 3-isopropylmalate/(R)-2-methylmalate dehydratase large subunit: leuC; 3-isopropylmalate/(R)-2-methylmalate dehydratase small subunit: leuD.
(2R,3S)-3-Isopropylmalate => 4-Methyl-2-oxopentanoate. (2R,3S)-3-Isopropylmalate + NAD+ <=> 4-Methyl-2-oxopentanoate + CO2 + NADH + H+ (R10052, EC 1.1.1.85). Catalysed by 3-isopropylmalate dehydrogenase: UIS43_22425.
L-Aspartate <=> Oxaloacetate. L-Aspartate + 2-Oxoglutarate <=> Oxaloacetate + L-Glutamate (R00355, EC 2.6.1.1). Catalysed by aspartate aminotransferase: UIS43_21150, UIS43_24740.
L-Aspartate => L-Asparagine. ATP + L-Aspartate + L-Glutamine + H2O <=> AMP + Diphosphate + L-Asparagine + L-Glutamate (R00578, EC 6.3.5.4). Catalysed by asparagine synthase (glutamine-hydrolysing): UIS43_07270.
L-Glutamate => L-Glutamine. ATP + L-Glutamate + Ammonia <=> ADP + Orthophosphate + L-Glutamine (R00253, EC 6.3.1.2). Catalysed by glutamine synthetase: UIS43_26370, glnA (UIS43_26410).
L-Glutamine => L-Glutamate. 2 L-Glutamate + NADP+ <=> L-Glutamine + 2-Oxoglutarate + NADPH + H+ (R00114, EC 1.4.1.13). Catalysed by glutamate synthase (NADPH) large chain: gltB (UIS43_09480); glutamate synthase (NADPH) small chain: UIS43_09475.
L-Threonine <=> Glycine. L-Threonine <=> Glycine + Acetaldehyde (R00751, EC 4.1.2.48). Catalysed by threonine aldolase: UIS43_11905.
Glycine <=> L-Serine. 5,10-Methylenetetrahydrofolate + Glycine + H2O <=> Tetrahydrofolate + L-Serine (R00945, EC 2.1.2.1). Catalysed by glycine hydroxymethyltransferase: glyA (UIS43_23710).
L-Serine => Pyruvate. L-Serine <=> Pyruvate + Ammonia (R00220, EC 4.3.1.17, 4.3.1.19). Catalysed by L-serine dehydratase: UIS43_23705; threonine dehydratase: UIS43_02950, UIS43_05810.
(S)-1-Pyrroline-5-carboxylate => L-Proline. L-Proline + NAD+ <=> (S)-1-Pyrroline-5-carboxylate + NADH + H+ (R01248, EC 1.5.1.2). Catalysed by pyrroline-5-carboxylate reductase: proC.
L-Histidinol => L-Histidine. L-Histidinol + 2 NAD+ + H2O <=> L-Histidine + 2 NADH + 2 H+ (R01158, EC 1.1.1.23). Catalysed by histidinol dehydrogenase: hisD.
L-Leucine <=> 4-Methyl-2-oxopentanoate. L-Leucine + 2-Oxoglutarate <=> 4-Methyl-2-oxopentanoate + L-Glutamate (R01090, EC 2.6.1.42). Catalysed by branched-chain amino acid aminotransferase: UIS43_09980, UIS43_22430.

Modules complete in this genome:
Valine/isoleucine biosynthesis, pyruvate => valine / 2-oxobutanoate => isoleucine (M00019)
Serine biosynthesis, glycerate-3P => serine (M00020)
Tryptophan biosynthesis, chorismate => tryptophan (M00023)
Histidine biosynthesis, PRPP => histidine (M00026)
Ornithine biosynthesis, glutamate => ornithine (M00028)
Ectoine biosynthesis, aspartate => ectoine (M00033)
Citrate cycle, first carbon oxidation, oxaloacetate => 2-oxoglutarate (M00010)
Glycolysis, core module involving three-carbon compounds (M00002)
PRPP biosynthesis, ribose-5P => PRPP (M00005)
Pentose phosphate pathway, non-oxidative phase, fructose-6P => ribose-5P (M00007)
Proline biosynthesis, glutamate => proline (M00015)
Lysine biosynthesis, succinyl-DAP pathway, aspartate => lysine (M00016)
Threonine biosynthesis, aspartate => homoserine => threonine (M00018)
Isoleucine biosynthesis, threonine => 2-oxobutanoate => isoleucine (M00570)
Leucine biosynthesis, 2-oxoisovalerate => 2-oxoisocaproate (M00432)
Arginine biosynthesis, ornithine => arginine (M00844)
